AGORA2 Enterococcus faecium E2966: ROS detoxification
Organism: Enterococcus faecium E2966
3 reactions and 3 genes.

1. Superoxide Dismutase, EC 1.15.1.1
   2 H+ + 2 superoxide → Hydrogen peroxide + O2  (cytosol)
   Genes: OKM_RS08420

2. hydrogen peroxide reductase (thioredoxin), EC 1.11.1.7
   Hydrogen peroxide + Reduced thioredoxin → 2 H2O + Oxidized thioredoxin  (cytosol)
   Genes: OKM_RS15470

3. Hydrogen-Peroxide:Hydrogen-Peroxide Oxidoreductase Ec:1.11.1.6
   2 Hydrogen peroxide → 2 H2O + O2  (cytosol)
   Genes: OKM_RS09015